A KEGG organism pathway
Organism: Bacillus cereus B4264 (Prokaryotes > Bacteria > Bacilli > Bacillus)
Genes are placed on KEGG's reference pathway by orthology. The organism may not use every step.

[Reactions]
  L-Tyrosine => L-Tyrosyl-tRNA(Tyr). ATP + L-Tyrosine + tRNA(Tyr) <=> AMP + Diphosphate + L-Tyrosyl-tRNA(Tyr) (R02918, EC 6.1.1.1). Catalysed by tyrosyl-tRNA synthetase: tyrS (BCB4264_A5215), tyrS1 (BCB4264_A4770).
  L-Alanine => L-Alanyl-tRNA. ATP + L-Alanine + tRNA(Ala) <=> AMP + Diphosphate + L-Alanyl-tRNA (R03038, EC 6.1.1.7). Catalysed by alanyl-tRNA synthetase: alaS (BCB4264_A4508), BCB4264_A3732.
  L-Arginine => L-Arginyl-tRNA(Arg). ATP + L-Arginine + tRNA(Arg) <=> AMP + Diphosphate + L-Arginyl-tRNA(Arg) (R03646, EC 6.1.1.19). Catalysed by arginyl-tRNA synthetase: argS1 (BCB4264_A2181), argS2 (BCB4264_A5485).
  L-Aspartate => L-Aspartyl-tRNA(Asn). ATP + L-Aspartate + tRNA(Asn) <=> AMP + Diphosphate + L-Aspartyl-tRNA(Asn) (R03647, EC 6.1.1.23). Catalysed by nondiscriminating aspartyl-tRNA synthetase: aspS (BCB4264_A2191).
  L-Asparagine => L-Asparaginyl-tRNA(Asn). ATP + L-Asparagine + tRNA(Asn) <=> AMP + Diphosphate + L-Asparaginyl-tRNA(Asn) (R03648, EC 6.1.1.22). Catalysed by asparaginyl-tRNA synthetase: asnS (BCB4264_A4670).
  L-Asparaginyl-tRNA(Asn) => L-Aspartyl-tRNA(Asn). L-Asparaginyl-tRNA(Asn) + L-Glutamate + Orthophosphate + ADP <=> L-Aspartyl-tRNA(Asn) + L-Glutamine + ATP + H2O (R04212, EC 6.3.5.6). Catalysed by aspartyl-tRNA(Asn)/glutamyl-tRNA(Gln) amidotransferase subunit A: gatA (BCB4264_A0367); aspartyl-tRNA(Asn)/glutamyl-tRNA(Gln) amidotransferase subunit B: gatB (BCB4264_A0368); aspartyl-tRNA(Asn)/glutamyl-tRNA(Gln) amidotransferase subunit C: gatC (BCB4264_A0366).
  L-Cysteine => L-Cysteinyl-tRNA(Cys). ATP + L-Cysteine + tRNA(Cys) <=> AMP + Diphosphate + L-Cysteinyl-tRNA(Cys) (R03650, EC 6.1.1.16). Catalysed by cysteinyl-tRNA synthetase: cysS (BCB4264_A0110).
  L-Glutamate => L-Glutamyl-tRNA(Gln). ATP + L-Glutamate + tRNA(Gln) <=> AMP + Diphosphate + L-Glutamyl-tRNA(Gln) (R03651, EC 6.1.1.24). Catalysed by nondiscriminating glutamyl-tRNA synthetase: gltX (BCB4264_A0108).
  Glutaminyl-tRNA => L-Glutamyl-tRNA(Gln). Glutaminyl-tRNA + L-Glutamate + Orthophosphate + ADP <=> L-Glutamyl-tRNA(Gln) + L-Glutamine + ATP + H2O (R03905, EC 6.3.5.7). Catalysed by aspartyl-tRNA(Asn)/glutamyl-tRNA(Gln) amidotransferase subunit A: gatA; aspartyl-tRNA(Asn)/glutamyl-tRNA(Gln) amidotransferase subunit B: gatB; aspartyl-tRNA(Asn)/glutamyl-tRNA(Gln) amidotransferase subunit C: gatC.
  Glycine => Glycyl-tRNA(Gly). ATP + Glycine + tRNA(Gly) <=> AMP + Diphosphate + Glycyl-tRNA(Gly) (R03654, EC 6.1.1.14). Catalysed by glycyl-tRNA synthetase: glyS (BCB4264_A5046).
  L-Histidine => L-Histidyl-tRNA(His). ATP + L-Histidine + tRNA(His) <=> AMP + Diphosphate + L-Histidyl-tRNA(His) (R03655, EC 6.1.1.21). Catalysed by histidyl-tRNA synthetase: hisS1 (BCB4264_A3329), hisS2 (BCB4264_A4523).
  L-Isoleucine => L-Isoleucyl-tRNA(Ile). ATP + L-Isoleucine + tRNA(Ile) <=> AMP + Diphosphate + L-Isoleucyl-tRNA(Ile) (R03656, EC 6.1.1.5). Catalysed by isoleucyl-tRNA synthetase: ileS1 (BCB4264_A2186), ileS2 (BCB4264_A3996).
  L-Leucine => L-Leucyl-tRNA. ATP + L-Leucine + tRNA(Leu) <=> AMP + Diphosphate + L-Leucyl-tRNA (R03657, EC 6.1.1.4). Catalysed by leucyl-tRNA synthetase: leuS (BCB4264_A4851).
  L-Lysine => L-Lysyl-tRNA. ATP + L-Lysine + tRNA(Lys) <=> AMP + Diphosphate + L-Lysyl-tRNA (R03658, EC 6.1.1.6). Catalysed by lysyl-tRNA synthetase, class I: lysS2 (BCB4264_A2567); lysyl-tRNA synthetase, class II: lysS1 (BCB4264_A0084).
  L-Methionine => L-Methionyl-tRNA. ATP + L-Methionine + tRNA(Met) <=> AMP + Diphosphate + L-Methionyl-tRNA (R03659, EC 6.1.1.10). Catalysed by methionyl-tRNA synthetase: metS (BCB4264_A0043), BCB4264_A5183.
  L-Methionyl-tRNA + 10-Formyltetrahydrofolate <=> Tetrahydrofolate + N-Formylmethionyl-tRNA (R03940, EC 2.1.2.9). Catalysed by methionyl-tRNA formyltransferase: fmt (BCB4264_A3965).
  L-Phenylalanine => L-Phenylalanyl-tRNA(Phe). ATP + L-Phenylalanine + tRNA(Phe) <=> AMP + Diphosphate + L-Phenylalanyl-tRNA(Phe) (R03660, EC 6.1.1.20). Catalysed by phenylalanyl-tRNA synthetase alpha chain: pheS (BCB4264_A4672); phenylalanyl-tRNA synthetase beta chain: pheT (BCB4264_A4671).
  L-Proline => L-Prolyl-tRNA(Pro). ATP + L-Proline + tRNA(Pro) <=> AMP + Diphosphate + L-Prolyl-tRNA(Pro) (R03661, EC 6.1.1.15). Catalysed by prolyl-tRNA synthetase: proS1 (BCB4264_A0461), proS2 (BCB4264_A3917).
  L-Serine => L-Seryl-tRNA(Ser). ATP + L-Serine + tRNA(Ser) <=> AMP + Diphosphate + L-Seryl-tRNA(Ser) (R03662, EC 6.1.1.11). Catalysed by seryl-tRNA synthetase: serS (BCB4264_A0016).
  L-Threonine => L-Threonyl-tRNA(Thr). ATP + L-Threonine + tRNA(Thr) <=> AMP + Diphosphate + L-Threonyl-tRNA(Thr) (R03663, EC 6.1.1.3). Catalysed by threonyl-tRNA synthetase: thrS1 (BCB4264_A2354), thrS2 (BCB4264_A4685).
  L-Tryptophan => L-Tryptophanyl-tRNA(Trp). ATP + L-Tryptophan + tRNA(Trp) <=> AMP + Diphosphate + L-Tryptophanyl-tRNA(Trp) (R03664, EC 6.1.1.2). Catalysed by tryptophanyl-tRNA synthetase: trpS (BCB4264_A1232), BCB4264_A3353.
  L-Valine => L-Valyl-tRNA(Val). ATP + L-Valine + tRNA(Val) <=> AMP + Diphosphate + L-Valyl-tRNA(Val) (R03665, EC 6.1.1.9). Catalysed by valyl-tRNA synthetase: valS (BCB4264_A4576).
  L-Aspartate => L-Aspartyl-tRNA(Asp). tRNA(Asp) + L-Aspartate + ATP <=> L-Aspartyl-tRNA(Asp) + Diphosphate + AMP (R05577, EC 6.1.1.12, 6.1.1.23). Catalysed by aspartyl-tRNA synthetase: aspS2 (BCB4264_A4522); nondiscriminating aspartyl-tRNA synthetase: aspS.
  L-Glutamate => L-Glutamyl-tRNA(Glu). tRNA(Glu) + L-Glutamate + ATP <=> L-Glutamyl-tRNA(Glu) + Diphosphate + AMP (R05578, EC 6.1.1.24). Catalysed by nondiscriminating glutamyl-tRNA synthetase: gltX.
  L-Serine => L-Seryl-tRNA(Sec). ATP + L-Serine + tRNA(Sec) <=> AMP + Diphosphate + L-Seryl-tRNA(Sec) (R08218, EC 6.1.1.11). Catalysed by seryl-tRNA synthetase: serS.
  L-Seryl-tRNA(Sec) => L-Selenocysteinyl-tRNA(Sec). L-Seryl-tRNA(Sec) + Selenophosphoric acid <=> L-Selenocysteinyl-tRNA(Sec) + Orthophosphate (R08219, EC 2.9.1.1). Catalysed by L-seryl-tRNA(Ser) seleniumtransferase: BCB4264_A4974.

[Other genes on the map]
  BCB4264_A5618: tRNA-Ala [K14218]
  BCB4264_A5625: tRNA-Ala [K14218]
  BCB4264_A5641: tRNA-Ala [K14218]
  BCB4264_A5811: tRNA-Ala [K14218]
  BCB4264_A5734: tRNA-Ala [K14218]
  BCB4264_A5658: tRNA-Ala [K14218]
  BCB4264_A5793: tRNA-Arg [K14219]
  BCB4264_A5826: tRNA-Arg [K14219]
  BCB4264_A5672: tRNA-Arg [K14219]
  BCB4264_A5732: tRNA-Arg [K14219]
  BCB4264_A5813: tRNA-Arg [K14219]
  BCB4264_A5639: tRNA-Arg [K14219]
  BCB4264_A5650: tRNA-Asn [K14220]
  BCB4264_A5743: tRNA-Glu [K14220]
  BCB4264_A5663: tRNA-Asn [K14220]
  BCB4264_A5800: tRNA-Asn [K14220]
  BCB4264_A5706: tRNA-Asn [K14220]
  BCB4264_A5668: tRNA-Asp [K14221]
  BCB4264_A5679: tRNA-Asp [K14221]
  BCB4264_A5711: tRNA-Asp [K14221]
  BCB4264_A5806: tRNA-Asp [K14221]
  BCB4264_A5738: tRNA-Asp [K14221]
  BCB4264_A5831: tRNA-Asp [K14221]
  BCB4264_A5719: tRNA-Cys [K14222]
  BCB4264_A5655: tRNA-Gln [K14223]
  BCB4264_A5669: tRNA-Gln [K14223]
  BCB4264_A5727: tRNA-Gln [K14223]
  BCB4264_A5717: tRNA-Gln [K14223]
  BCB4264_A5652: tRNA-Glu [K14224]
  BCB4264_A5708: tRNA-Glu [K14224]
  BCB4264_A5665: tRNA-Glu [K14224]
  BCB4264_A5798: tRNA-Glu [K14224]
  BCB4264_A5629: tRNA-Glu [K14224]
  BCB4264_A5832: tRNA-Glu [K14224]
  BCB4264_A5637: tRNA-Gly [K14225]
  BCB4264_A5718: tRNA-Gly [K14225]
  BCB4264_A5815: tRNA-Gly [K14225]
  BCB4264_A5730: tRNA-Gly [K14225]
  BCB4264_A5657: tRNA-Gly [K14225]
  BCB4264_A5721: tRNA-Gly [K14225]
  BCB4264_A5794: tRNA-Gly [K14225]
  BCB4264_A5674: tRNA-Gly [K14225]
  BCB4264_A5802: tRNA-Gly [K14225]
  BCB4264_A5716: tRNA-His [K14226]
  BCB4264_A5817: tRNA-His [K14226]
  BCB4264_A5767: tRNA-His [K14226]
  BCB4264_A5617: tRNA-Ile [K14227]
  BCB4264_A5742: tRNA-Ile [K14227]
  BCB4264_A5801: tRNA-Ile [K14227]
  BCB4264_A5624: tRNA-Ile [K14227]
  BCB4264_A5638: tRNA-Leu [K14228]
  BCB4264_A5731: tRNA-Leu [K14228]
  BCB4264_A5814: tRNA-Leu [K14228]
  BCB4264_A5720: tRNA-Leu [K14228]
  BCB4264_A5816: tRNA-Leu [K14228]
  BCB4264_A5729: tRNA-Leu [K14228]
  BCB4264_A5636: tRNA-Leu [K14228]
  BCB4264_A5671: tRNA-Leu [K14228]
  BCB4264_A5635: tRNA-Lys [K14229]
  BCB4264_A5803: tRNA-Lys [K14229]
  BCB4264_A5728: tRNA-Lys [K14229]
  BCB4264_A5833: tRNA-Lys [K14229]
  BCB4264_A5656: tRNA-Lys [K14229]
  BCB4264_A5670: tRNA-Lys [K14229]
  BCB4264_A5768: tRNA-Lys [K14229]
  BCB4264_A5810: tRNA-Met [K14230]
  BCB4264_A5628: tRNA-Met [K14230]
  BCB4264_A5809: tRNA-Met [K14230]
  BCB4264_A5791: tRNA-Met [K14230]
  BCB4264_A5667: tRNA-Met [K14230]
  BCB4264_A5678: tRNA-Met [K14230]
  BCB4264_A5710: tRNA-Met [K14230]
  BCB4264_A5737: tRNA-Met [K14230]
  BCB4264_A5807: tRNA-Met [K14230]
  BCB4264_A5712: tRNA-Phe [K14231]
  BCB4264_A5739: tRNA-Phe [K14231]
  BCB4264_A5805: tRNA-Phe [K14231]
  BCB4264_A5830: tRNA-Phe [K14231]
  BCB4264_A5673: tRNA-Pro [K14232]
  BCB4264_A5640: tRNA-Pro [K14232]
  BCB4264_A5733: tRNA-Pro [K14232]
  BCB4264_A5812: tRNA-Pro [K14232]
  BCB4264_A5621: tRNA-Ser [K14233]
  BCB4264_A5808: tRNA-Ser [K14233]
  BCB4264_A5736: tRNA-Ser [K14233]
  BCB4264_A5735: tRNA-Ser [K14233]
  BCB4264_A5799: tRNA-Ser [K14233]
  BCB4264_A5664: tRNA-Ser [K14233]
  BCB4264_A5707: tRNA-Ser [K14233]
  BCB4264_A5651: tRNA-Thr [K14234]
  BCB4264_A5634: tRNA-Thr [K14234]
  BCB4264_A5804: tRNA-Thr [K14234]
  BCB4264_A5818: tRNA-Thr [K14234]
  BCB4264_A5713: tRNA-Thr [K14234]
  BCB4264_A5740: tRNA-Thr [K14234]
  BCB4264_A5715: tRNA-Trp [K14235]
  BCB4264_A5741: tRNA-Trp [K14235]
  BCB4264_A5654: tRNA-Tyr [K14236]
  BCB4264_A5714: tRNA-Tyr [K14236]
  BCB4264_A5726: tRNA-Tyr [K14236]
  BCB4264_A5633: tRNA-Val [K14237]
  BCB4264_A5653: tRNA-Val [K14237]
  BCB4264_A5709: tRNA-Val [K14237]
  BCB4264_A5725: tRNA-Val [K14237]
  BCB4264_A5666: tRNA-Val [K14237]
  BCB4264_A5819: tRNA-Val [K14237]
  BCB4264_A5751: tRNA-Val [K14237]

This pathway is Aminoacyl-tRNA biosynthesis - Bacillus cereus B4264.
KEGG pathway bcb00970
Class: Genetic Information Processing > Translation
